# O-Antigen nucleotide sugar biosynthesis - Mannheimia haemolytica D174
KEGG pathway mhao00541
Organism: Mannheimia haemolytica D174 (Prokaryotes > Bacteria > other Gammaproteobacteria > Mannheimia)
Projected from a reference pathway through KEGG orthologs, so not all of it need apply to this organism.
Class: Metabolism > Glycan biosynthesis and metabolism

ADP-LDmanHep biosynthesis, sedoheptulose-7P => ADP-LDmanHep (module M00064, complete in this genome):
1. Sedoheptulose 7-phosphate <=> D-glycero-beta-D-manno-Heptose 7-phosphate (R05645, EC 5.3.1.28). Catalysed by D-sedoheptulose 7-phosphate isomerase: gmhA (J451_01100).
2. D-glycero-beta-D-manno-Heptose 7-phosphate => D-glycero-beta-D-manno-Heptose 1,7-bisphosphate. ATP + D-glycero-beta-D-manno-Heptose 7-phosphate <=> ADP + D-glycero-beta-D-manno-Heptose 1,7-bisphosphate (R05646, EC 2.7.1.167). Catalysed by D-beta-D-heptose 7-phosphate kinase / D-beta-D-heptose 1-phosphate adenosyltransferase: J451_12445.
3. D-glycero-beta-D-manno-Heptose 1,7-bisphosphate => D-glycero-beta-D-manno-Heptose 1-phosphate. D-glycero-beta-D-manno-Heptose 1,7-bisphosphate + H2O <=> D-glycero-beta-D-manno-Heptose 1-phosphate + Orthophosphate (R05647, EC 3.1.3.82). Catalysed by D-glycero-D-manno-heptose 1,7-bisphosphate phosphatase: J451_12520.
4. D-glycero-beta-D-manno-Heptose 1-phosphate => ADP-D-glycero-beta-D-manno-heptose. ATP + D-glycero-beta-D-manno-Heptose 1-phosphate <=> Diphosphate + ADP-D-glycero-beta-D-manno-heptose (R05644, EC 2.7.7.70). Catalysed by D-beta-D-heptose 7-phosphate kinase / D-beta-D-heptose 1-phosphate adenosyltransferase: J451_12445.
5. ADP-D-glycero-beta-D-manno-heptose <=> ADP-L-glycero-beta-D-manno-heptose (R05176, EC 5.1.3.20). Catalysed by ADP-L-glycero-D-manno-heptose 6-epimerase: rfaD (J451_07205).

CMP-KDO biosynthesis, ribulose-5P => CMP-KDO (module M00063, complete in this genome):
1. D-Ribulose 5-phosphate <=> D-Arabinose 5-phosphate. D-Arabinose 5-phosphate <=> D-Ribulose 5-phosphate (R01530, EC 5.3.1.13). Catalysed by arabinose-5-phosphate isomerase: J451_08445.
2. D-Arabinose 5-phosphate => 3-Deoxy-D-manno-octulosonate 8-phosphate. 3-Deoxy-D-manno-octulosonate 8-phosphate + Orthophosphate <=> Phosphoenolpyruvate + D-Arabinose 5-phosphate + H2O (R03254, EC 2.5.1.55). Catalysed by 2-dehydro-3-deoxyphosphooctonate aldolase (KDO 8-P synthase): J451_05195.
3. 3-Deoxy-D-manno-octulosonate 8-phosphate => 3-Deoxy-D-manno-octulosonate. 3-Deoxy-D-manno-octulosonate 8-phosphate + H2O <=> 3-Deoxy-D-manno-octulosonate + Orthophosphate (R03350, EC 3.1.3.45). Catalysed by 3-deoxy-D-manno-octulosonate 8-phosphate phosphatase (KDO 8-P phosphatase): J451_06055.
4. 3-Deoxy-D-manno-octulosonate => CMP-3-deoxy-D-manno-octulosonate. CTP + 3-Deoxy-D-manno-octulosonate <=> Diphosphate + CMP-3-deoxy-D-manno-octulosonate (R03351, EC 2.7.7.38). Catalysed by 3-deoxy-manno-octulosonate cytidylyltransferase (CMP-KDO synthetase): J451_04790.

CMP-Neu5Ac biosynthesis, bacteria, UDP-GlcNAc => CMP-Neu5Ac (module M00922, complete in this genome):
1. UDP-N-acetyl-alpha-D-glucosamine => N-Acetyl-D-mannosamine. UDP-N-acetyl-alpha-D-glucosamine + H2O <=> N-Acetyl-D-mannosamine + UDP (R00414, EC 3.2.1.183). Catalysed by UDP-N-acetylglucosamine 2-epimerase (hydrolysing): J451_04320.
2. N-Acetyl-D-mannosamine => N-Acetylneuraminate. N-Acetylneuraminate + Orthophosphate <=> N-Acetyl-D-mannosamine + Phosphoenolpyruvate + H2O (R01804, EC 2.5.1.56). Catalysed by N-acetylneuraminate synthase: J451_04330.
3. N-Acetylneuraminate <=> CMP-N-acetylneuraminate. CTP + N-Acetylneuraminate <=> Diphosphate + CMP-N-acetylneuraminate (R01117, EC 2.7.7.43). Catalysed by N-acylneuraminate cytidylyltransferase: J451_04325.

UDP-ManNAcA biosynthesis, UDP-GlcNAc => UDP-ManNAcA (module M01014, complete in this genome):
1. UDP-N-acetyl-alpha-D-glucosamine <=> UDP-N-acetyl-D-mannosamine (R00420, EC 5.1.3.14). Catalysed by UDP-N-acetylglucosamine 2-epimerase (non-hydrolysing): J451_07855.
2. UDP-N-acetyl-D-mannosamine => UDP-N-acetyl-D-mannosaminouronate. UDP-N-acetyl-D-mannosamine + 2 NAD+ + H2O <=> UDP-N-acetyl-D-mannosaminouronate + 2 NADH + 2 H+ (R03317, EC 1.1.1.336). Catalysed by UDP-N-acetyl-D-mannosaminuronic acid dehydrogenase: wecC (J451_07015), wecC (J451_07860).

GDP-DDmanHep biosynthesis, sedoheptulose-7P => GDP-DDmanHep (module M01028, partly present):
1. Sedoheptulose 7-phosphate <=> D-glycero-alpha-D-manno-Heptose 7-phosphate (R09769, EC 5.3.1.28). Catalysed by D-sedoheptulose 7-phosphate isomerase: gmhA.
2. D-glycero-alpha-D-manno-Heptose 7-phosphate => D-glycero-alpha-D-manno-Heptose 1,7-bisphosphate. Reaction R09770. No gene is listed for this step.
3. D-glycero-alpha-D-manno-Heptose 1,7-bisphosphate => D-glycero-alpha-D-manno-Heptose 1-phosphate. D-glycero-alpha-D-manno-Heptose 1,7-bisphosphate + H2O <=> D-glycero-alpha-D-manno-Heptose 1-phosphate + Orthophosphate (R09771, EC 3.1.3.83). Catalysed by D-glycero-D-manno-heptose 1,7-bisphosphate phosphatase: J451_12520.
4. D-glycero-alpha-D-manno-Heptose 1-phosphate => GDP-D-glycero-alpha-D-manno-heptose. Reaction R09772. No gene is listed for this step.

dTDP-D-Fuc4NAc biosynthesis, Glc-1P => dTDP-D-Fuc4NAc (module M01025, partly present):
1. D-Glucose 1-phosphate => dTDP-glucose. Reaction R02328. No gene is listed for this step.
2. dTDP-glucose => dTDP-4-oxo-6-deoxy-D-glucose. dTDP-glucose <=> dTDP-4-oxo-6-deoxy-D-glucose + H2O (R06513, EC 4.2.1.46). Catalysed by dTDP-glucose 4,6-dehydratase: J451_10260.
3. dTDP-4-oxo-6-deoxy-D-glucose => dTDP-4-amino-4,6-dideoxy-D-galactose. Reaction R04438. No gene is listed for this step.
4. dTDP-4-amino-4,6-dideoxy-D-galactose => dTDP-4-acetamido-4,6-dideoxy-alpha-D-galactose. Acetyl-CoA + dTDP-4-amino-4,6-dideoxy-D-galactose <=> CoA + dTDP-4-acetamido-4,6-dideoxy-alpha-D-galactose (R10142, EC 2.3.1.210). Catalysed by dTDP-4-amino-4,6-dideoxy-D-galactose acyltransferase: J451_07010.

Further reactions:
N-Acetyl-D-mannosamine => N-Acetyl-D-mannosamine 6-phosphate. ATP + N-Acetyl-D-mannosamine <=> ADP + N-Acetyl-D-mannosamine 6-phosphate (R02705, EC 2.7.1.60). Catalysed by N-acylmannosamine kinase: J451_08185.
N-Acetyl-D-mannosamine 6-phosphate <=> N-Acetylneuraminate 9-phosphate. N-Acetylneuraminate 9-phosphate + Orthophosphate <=> N-Acetyl-D-mannosamine 6-phosphate + Phosphoenolpyruvate + H2O (R04435, EC 2.5.1.56). Catalysed by N-acetylneuraminate synthase: J451_04330.
N-Glycoloyl-neuraminate <=> CMP-N-glycoloylneuraminate. CTP + N-Glycoloyl-neuraminate <=> Diphosphate + CMP-N-glycoloylneuraminate (R04215, EC 2.7.7.43). Catalysed by N-acylneuraminate cytidylyltransferase: J451_04325.
N-Acetylneuraminate => N-Acetyl-D-mannosamine. N-Acetylneuraminate <=> N-Acetyl-D-mannosamine + Pyruvate (R01811, EC 4.1.3.3). Catalysed by N-acetylneuraminate lyase: J451_08180.
D-Glucose 1-phosphate <=> UDP-glucose. UTP + D-Glucose 1-phosphate <=> Diphosphate + UDP-glucose (R00289, EC 2.7.7.9). Catalysed by UTP--glucose-1-phosphate uridylyltransferase: J451_01455.
N-Acetyl-alpha-D-glucosamine 1-phosphate => UDP-N-acetyl-alpha-D-glucosamine. UTP + N-Acetyl-alpha-D-glucosamine 1-phosphate <=> Diphosphate + UDP-N-acetyl-alpha-D-glucosamine (R00416, EC 2.7.7.23). Catalysed by bifunctional UDP-N-acetylglucosamine pyrophosphorylase / glucosamine-1-phosphate N-acetyltransferase: glmU (J451_00180).

Modules complete in this genome:
CMP-KDO biosynthesis, ribulose-5P => CMP-KDO (M00063)
ADP-LDmanHep biosynthesis, sedoheptulose-7P => ADP-LDmanHep (M00064)
CMP-Neu5Ac biosynthesis, bacteria, UDP-GlcNAc => CMP-Neu5Ac (M00922)
UDP-ManNAcA biosynthesis, UDP-GlcNAc => UDP-ManNAcA (M01014)
